A KEGG organism pathway
Organism: Lactococcus garvieae ATCC 49156 (Prokaryotes > Bacteria > Bacilli > Lactococcus)
Genes are placed on KEGG's reference pathway by orthology. The organism may not use every step.

Reactions
di-trans,poly-cis-Undecaprenyl diphosphate => di-trans,poly-cis-Undecaprenyl phosphate. di-trans,poly-cis-Undecaprenyl diphosphate + H2O <=> di-trans,poly-cis-Undecaprenyl phosphate + Orthophosphate (R05627, EC 3.6.1.27). Catalysed by undecaprenyl-diphosphatase: LCGT_0989.
D-Alanine + (DAG)1 (Glc)2 (GlcNAc)1 (Gro)2 (*)1 (P)2 => (Ala)1 (DAG)1 (Glc)2 (GlcNAc)1 (Gro)2 (*)1 (P)2. ATP + D-Alanine + G13185 <=> AMP + Diphosphate + G13186 (R12812, EC 6.1.1.13). Catalysed by D-alanine--poly(phosphoribitol) ligase subunit 1: LCGT_0955; membrane protein involved in D-alanine export: LCGT_0956; D-alanine transfer protein: LCGT_0958; D-alanine--poly(phosphoribitol) ligase subunit 2: LCGT_0957.
D-Alanine + (DAG)1 (Gal)2 (Glc)1 (Gro)2 (*)1 (P)2 => (Ala)1 (DAG)1 (Gal)2 (Glc)1 (Gro)2 (*)1 (P)2. ATP + D-Alanine + G13192 <=> AMP + Diphosphate + G13193 (R12904, EC 6.1.1.13). Catalysed by D-alanine--poly(phosphoribitol) ligase subunit 1: LCGT_0955; membrane protein involved in D-alanine export: LCGT_0956; D-alanine transfer protein: LCGT_0958; D-alanine--poly(phosphoribitol) ligase subunit 2: LCGT_0957.
UDP-N-acetyl-D-glucosamine + di-trans,poly-cis-Undecaprenyl phosphate => N-Acetyl-alpha-D-glucosaminyl-diphospho-ditrans,octacis-undecaprenol. UDP-N-acetyl-D-glucosamine + di-trans,poly-cis-Undecaprenyl phosphate <=> N-Acetyl-alpha-D-glucosaminyl-diphospho-ditrans,octacis-undecaprenol + UMP (R12859, EC 2.7.8.33). Catalysed by UDP-GlcNAc:undecaprenyl-phosphate/decaprenyl-phosphate GlcNAc-1-phosphate transferase: LCGT_0394.
CDP-glycerol + 4-O-[(2R)-1-Glycerophospho]-N-acetyl-beta-D-mannosaminyl-(1->4)-N-acetyl-alpha-D-glucosaminyl-diphospho-ditrans,octacis-undecaprenol => PolyGroP-WTA. n CDP-glycerol + 4-O-[(2R)-1-Glycerophospho]-N-acetyl-beta-D-mannosaminyl-(1->4)-N-acetyl-alpha-D-glucosaminyl-diphospho-ditrans,octacis-undecaprenol <=> n CMP + PolyGroP-WTA (R12861, EC 2.7.8.12). Catalysed by CDP-glycerol glycerophosphotransferase: LCGT_1234, LCGT_1240.
D-Alanine + alpha-Glycosylated WTA => (Ala)1 (Glc)1 (GlcNAc)1 (Gro)2 (ManNAc)1 (*)1 (P)2 (PP-Und)1. ATP + D-Alanine + alpha-Glycosylated WTA <=> AMP + Diphosphate + G13180 (R12863, EC 6.1.1.13). Catalysed by D-alanine--poly(phosphoribitol) ligase subunit 1: LCGT_0955; membrane protein involved in D-alanine export: LCGT_0956; D-alanine transfer protein: LCGT_0958; D-alanine--poly(phosphoribitol) ligase subunit 2: LCGT_0957.
D-Alanine + beta-Glycosylated WTA => (Ala)1 (Glc)1 (GlcNAc)1 (Gro)1 (ManNAc)1 (Rib-ol)2 (*)1 (P)3 (PP-Und)1. ATP + D-Alanine + beta-Glycosylated WTA <=> AMP + Diphosphate + G13171 (R12867, EC 6.1.1.13). Catalysed by D-alanine--poly(phosphoribitol) ligase subunit 1: LCGT_0955; membrane protein involved in D-alanine export: LCGT_0956; D-alanine transfer protein: LCGT_0958; D-alanine--poly(phosphoribitol) ligase subunit 2: LCGT_0957.
D-Alanine + alpha-O-GlcNAcylated WTA => (Ala)1 (GlcNAc)2 (Gro)2 (ManNAc)1 (Rib-ol)1 (*)1 (P)3 (PP-Und)1. ATP + D-Alanine + alpha-O-GlcNAcylated WTA <=> AMP + Diphosphate + G13175 (R12871, EC 6.1.1.13). Catalysed by D-alanine--poly(phosphoribitol) ligase subunit 1: LCGT_0955; membrane protein involved in D-alanine export: LCGT_0956; D-alanine transfer protein: LCGT_0958; D-alanine--poly(phosphoribitol) ligase subunit 2: LCGT_0957.
D-Alanine + beta-O-GlcNAcylated WTA => (Ala)1 (GlcNAc)2 (Gro)2 (ManNAc)1 (Rib-ol)1 (*)1 (P)3 (PP-Und)1. ATP + D-Alanine + beta-O-GlcNAcylated WTA <=> AMP + Diphosphate + G13177 (R12873, EC 6.1.1.13). Catalysed by D-alanine--poly(phosphoribitol) ligase subunit 1: LCGT_0955; membrane protein involved in D-alanine export: LCGT_0956; D-alanine transfer protein: LCGT_0958; D-alanine--poly(phosphoribitol) ligase subunit 2: LCGT_0957.
D-Alanine + (GlcNAc)2 (Gro)2 (ManNAc)1 (Rib-ol)1 (*)1 (P)3 (PP-Und)1 => (Ala)1 (GlcNAc)2 (Gro)2 (ManNAc)1 (Rib-ol)1 (*)1 (P)3 (PP-Und)1. ATP + D-Alanine + G13178 <=> AMP + Diphosphate + G13179 (R12875, EC 6.1.1.13). Catalysed by D-alanine--poly(phosphoribitol) ligase subunit 1: LCGT_0955; membrane protein involved in D-alanine export: LCGT_0956; D-alanine transfer protein: LCGT_0958; D-alanine--poly(phosphoribitol) ligase subunit 2: LCGT_0957.
Phosphatidylglycerol + Glc2-DAG => GroP-Glc2DAG. Phosphatidylglycerol + Glc2-DAG <=> 1,2-Diacyl-sn-glycerol + GroP-Glc2DAG (R12900, EC 2.7.8.20). Catalysed by lipoteichoic acid synthase: LCGT_0680.
Phosphatidylglycerol + GroP-Glc2DAG => Polyglycerolphosphate lipoteichoic acid. n Phosphatidylglycerol + GroP-Glc2DAG <=> n 1,2-Diacyl-sn-glycerol + Polyglycerolphosphate lipoteichoic acid (R12901). Catalysed by lipoteichoic acid synthase: LCGT_0680.
UDP-D-glucose + 1,2-Diacyl-sn-glycerol => alpha-Glc-DAG. UDP-D-glucose + 1,2-Diacyl-sn-glycerol <=> UDP + alpha-Glc-DAG (R12902, EC 2.4.1.337). Catalysed by 1,2-diacylglycerol 3-alpha-glucosyltransferase: LCGT_1839.
Phosphatidylglycerol + GroP-Gal-Glc-DAG => Polyglycerolphosphate lipoteichoic acid. n Phosphatidylglycerol + GroP-Gal-Glc-DAG <=> n 1,2-Diacyl-sn-glycerol + Polyglycerolphosphate lipoteichoic acid (R12813). Catalysed by lipoteichoic acid synthase: LCGT_0680.

Other genes on the map
LCGT_0309: transcription regulator [K01005; EC 2.7.8.-]
LCGT_0495: transcription regulator [K01005; EC 2.7.8.-]

This pathway is Teichoic acid biosynthesis - Lactococcus garvieae ATCC 49156.
KEGG pathway lgr00552
Class: Metabolism > Glycan biosynthesis and metabolism

Teichoic acids (TAs) are a class of cell surface glycopolymers found in the cell wall of Gram-positive bacteria. They are anionic polymers consisting of glycerol phosphate (GroP) or ribitol phosphate (RboP) repeat units linked by phosphodiester bonds. There are two types of teichoic acids: wall teichoic acid (WTA), which is attached to peptidoglycan by a disaccharide linkage unit, and lipoteichoic acid (LTA), which is attached to the plasma membrane by the Glc-DAG anchor. The repat units of both WTA and LTA may further be modified by glycosyl residues and/or D-alanine esters, generating structural variations.
